Purine and Pyrimidine Biosynthesis in an organism or community that the file does not name
Subsystem of CH8-bin.22 (IdunBurgos/Enrichment_cultures_GEM_analysis), a genome-scale metabolic model of an organism or community that the file does not name. It holds 24 reactions and 25 genes.
The model file names no subsystems; reactions are grouped by the subsystem or pathway that their identifiers have in BiGG, VMH, KEGG or MetaCyc, so a group may be only a fragment of its pathway.

1. Adenylosuccinate synthase, EC 6.3.4.4
   L-Aspartate + GTP + IMP → N6-(1,2-Dicarboxyethyl)-AMP + GDP + 2 H+ + Phosphate  (cytosol)
   Genes: gene1849

2. Adenylsuccinate lyase, EC 4.3.2.2
   N6-(1,2-Dicarboxyethyl)-AMP ⇌ AMP + Fumarate  (cytosol)
   Genes: gene2358

3. Adenylosuccinate lyase, EC 4.3.2.2
   (S)-2-[5-Amino-1-(5-phospho-D-ribosyl)imidazole-4-carboxamido]succinate ⇌ 5-Amino-1-(5-Phospho-D-ribosyl)imidazole-4-carboxamide + Fumarate  (cytosol)
   Genes: gene2358

4. Phosphoribosylaminoimidazolecarboxamide formyltransferase, EC 2.1.2.3
   10-Formyltetrahydrofolate + 5-Amino-1-(5-Phospho-D-ribosyl)imidazole-4-carboxamide ⇌ 5-Formamido-1-(5-phospho-D-ribosyl)imidazole-4-carboxamide + 5,6,7,8-Tetrahydrofolate  (cytosol)
   Genes: gene687

5. IMP cyclohydrolase, EC 2.1.2.3, 3.5.4.10
   H2O + IMP ⇌ 5-Formamido-1-(5-phospho-D-ribosyl)imidazole-4-carboxamide  (cytosol)
   Genes: gene687

6. Phosphoribosylglycinamide formyltransferase, EC 2.1.2.2
   10-Formyltetrahydrofolate + N1-(5-Phospho-D-ribosyl)glycinamide ⇌ N2-Formyl-N1-(5-phospho-D-ribosyl)glycinamide + H+ + 5,6,7,8-Tetrahydrofolate  (cytosol)
   Genes: gene1339 or gene2425

7. Phosphoribosylformylglycinamidine synthase, EC 6.3.5.3
   ATP + N2-Formyl-N1-(5-phospho-D-ribosyl)glycinamide + L-Glutamine + H2O → ADP + 2-(Formamido)-N1-(5-phospho-D-ribosyl)acetamidine + L-Glutamate + 2 H+ + Phosphate  (cytosol)
   Genes: gene676

8. Phosphoribosylaminoimidazole synthase, EC 6.3.3.1
   ATP + 2-(Formamido)-N1-(5-phospho-D-ribosyl)acetamidine → ADP + 5-amino-1-(5-phospho-D-ribosyl)imidazole + H+ + Phosphate  (cytosol)
   Genes: gene1339 or gene2284

9. Fumarate dependent DHORD, EC 1.3.98.1
   (S)-Dihydroorotate + Fumarate → Orotate + Succinate  (cytosol)
   Genes: gene129

10. Orotate phosphoribosyltransferase, EC 2.4.2.10
   Orotidine 5'-phosphate + Diphosphate ⇌ Orotate + 5-Phospho-alpha-D-ribose 1-diphosphate  (cytosol)
   Genes: gene2033

11. Glutamine phosphoribosyldiphosphate amidotransferase, EC 2.4.2.14
   L-Glutamine + H2O + 5-Phospho-alpha-D-ribose 1-diphosphate → L-Glutamate + Diphosphate + 5-Phospho-beta-D-ribosylamine  (cytosol)
   Genes: gene649

12. Phosphoribosylglycinamide synthase, EC 6.3.4.13
   ATP + Glycine + 5-Phospho-beta-D-ribosylamine ⇌ ADP + N1-(5-Phospho-D-ribosyl)glycinamide + H+ + Phosphate  (cytosol)
   Genes: gene1339

13. GAR transformylase-T, EC 2.1.2.-
   ATP + Formate + N1-(5-Phospho-D-ribosyl)glycinamide → ADP + N2-Formyl-N1-(5-phospho-D-ribosyl)glycinamide + H+ + Phosphate  (cytosol)
   Genes: gene2037

14. Aspartate carbamoyltransferase, EC 2.1.3.2
   L-Aspartate + Carbamoyl phosphate → N-Carbamoyl-L-aspartate + H+ + Phosphate  (cytosol)
   Genes: gene1672 or (gene1671 and gene1672)

15. Dihydroorotase, EC 3.5.2.3
   (S)-Dihydroorotate + H2O ⇌ N-Carbamoyl-L-aspartate + H+  (cytosol)
   Genes: gene1092 or gene1671

16. CTP synthase (glutamine), EC 6.3.4.2
   ATP + L-Glutamine + H2O + UTP → ADP + CTP + L-Glutamate + 2 H+ + Phosphate  (cytosol)
   Genes: gene820

17. Dihydoorotic acid dehydrogenase (quinone8)
   (S)-Dihydroorotate + Ubiquinone-8 → Orotate + Ubiquinol-8  (cytosol)
   Genes: gene129

18. IMP dehydrogenase, EC 1.1.1.205
   H2O + IMP + Nicotinamide adenine dinucleotide → H+ + Nicotinamide adenine dinucleotide - reduced + Xanthosine 5'-phosphate  (cytosol)
   Genes: gene1481

19. GMP synthase, EC 6.3.5.2
   ATP + Ammonium + Xanthosine 5'-phosphate → AMP + GMP + 2 H+ + Diphosphate  (cytosol)
   Genes: gene1282 or gene1394

20. Guanylate kinase  GMPdATP, EC 2.7.4.8
   DATP + GMP ⇌ DADP + GDP  (cytosol)
   Genes: gene359

21. GMP synthase, EC 6.3.5.2
   ATP + L-Glutamine + H2O + Xanthosine 5'-phosphate → AMP + L-Glutamate + GMP + 2 H+ + Diphosphate  (cytosol)
   Genes: gene1282 or gene1394

22. Orotidine-5'-phosphate decarboxylase, EC 4.1.1.23
   H+ + Orotidine 5'-phosphate → CO2 + UMP  (cytosol)
   Genes: gene1822

23. Phosphoribosylaminoimidazolesuccinocarboxamide synthase, EC 6.3.2.6
   5-amino-1-(5-phospho-D-ribosyl)imidazole-4-carboxylate + L-Aspartate + ATP → (S)-2-[5-Amino-1-(5-phospho-D-ribosyl)imidazole-4-carboxamido]succinate + ADP + H+ + Phosphate  (cytosol)
   Genes: gene871

24. YUMP synthetase
   Alpha-D-Ribose 5-phosphate + Uracil ⇌ H2O + Pseudouridine 5 phosphate  (cytosol)
   Genes: gene217 or (gene202 and gene624 and gene878)

Genes: gene2358, gene1849, gene687, gene1672, gene1671, gene820, gene129, gene1092, gene1339, gene2425, gene2037, gene359, gene649, gene1282, gene1394, gene1481, gene1822, gene2033, gene2284, gene871, gene676, gene217, gene202, gene624, gene878